GCA_003086375-draft (mjrimon/Sulfolobus-panGEM): L-isoleucine biosynthesis III
Organism: an organism or community that the file does not name
11 reactions and 2 genes.

reaction | equation | compartment | EC | gene rule | PMID
2,3-Dihydroxy-3-methylbutanoate:NADP+ oxidoreductase (isomerizing) | H+ + NADPH + ALCTT → NADP + 2,3-Dihydroxy-isovalerate | cytosol | 1.1.1.86, 1.1.1.89 | PVU69673.1 | -
2,3-Dihydroxy-3-methylbutanoate hydro-lyase | 2,3-Dihydroxy-isovalerate → H2O + 3-Methyl-2-oxobutanoate | cytosol | 4.2.1.9 | PVU69228.1 | -
(R)-2,3-Dihydroxy-3-methylbutanoate:NADP+ oxidoreductase (isomerizing) | NADP + 2,3-Dihydroxy-isovalerate ⇌ H+ + NADPH + 2-Oxo-3-hydroxyisovalerate | cytosol | 1.1.1.86, 1.1.1.89 | PVU69673.1 | -
(S)-2-Acetolactate methylmutase | (2S)-2-hydroxy-2-methyl-3-oxobutanoate ⇌ 2-Oxo-3-hydroxyisovalerate | cytosol | 1.1.1.86, 1.1.1.89 | PVU69673.1 | -
(S)-2-Aceto-2-hydroxybutanoate:NADP+ oxidoreductase (isomerizing) | 2-Aceto-2-hydroxybutanoate ⇌ (R)-3-Hydroxy-3-methyl-2-oxopentanoate | cytosol | 1.1.1.86, 1.1.1.89 | PVU69673.1 | -
(R)-2,3-Dihydroxy-3-methylpentanoate:NADP+ oxidoreductase (isomerizing) | NADP + 2,3-Dihydroxy-3-methylvalerate ⇌ H+ + NADPH + (R)-3-Hydroxy-3-methyl-2-oxopentanoate | cytosol | 1.1.1.86, 1.1.1.89 | PVU69673.1 | -
ketol-acid reductoisomerase (2-Acetolactate) | H+ + NADPH + 2-Aceto-2-hydroxybutanoate ⇌ NADP + 2,3-Dihydroxy-3-methylvalerate | cytosol | 1.1.1.383 | PVU69673.1 | -
(R)-2,3-Dihydroxy-3-methylpentanoate hydro-lyase | 2,3-Dihydroxy-3-methylvalerate → H2O + 3MOP | cytosol | 4.2.1.9 | PVU69228.1 | -
dihydroxy-acid dehydratase (2,3-dihydroxy-3-methylpentanoate) | 2,3-Dihydroxy-3-methylvalerate → H2O + (R)-2-Oxo-3-methylpentanoate | cytosol | 4.2.1.9 | PVU69228.1 | -
(R)-2,3-Dihydroxy-3-methylbutanoate:NADP+ oxidoreductase (isomerizing) | NADP + (2R)-2,3-dihydroxy-3-methylbutanoate ⇌ H+ + NADPH + (2S)-2-hydroxy-2-methyl-3-oxobutanoate | cytosol | 1.1.1.86, 1.1.1.89 | PVU69673.1 | -
(R)-2,3-Dihydroxy-3-methylbutanoate hydro-lyase | (2R)-2,3-dihydroxy-3-methylbutanoate → H2O + 3-Methyl-2-oxobutanoate | cytosol | 4.2.1.9 | PVU69228.1 | -